AGORA2 Staphylococcus aureus subsp aureus CIG1214: Aminosugar metabolism
Organism: Staphylococcus aureus subsp aureus CIG1214
13 reactions and 16 genes.

1. N-Acetylneuraminate lyase (ACNML), EC 4.1.3.3
   N-acetylneuraminate => N-acetyl-D-mannosamine + Pyruvate  (cytosol)
   Genes: DH44_RS08145
   Rhea 23299; KEGG R01811; MetaNetX MNXR95296

2. N-Acetyl-D-Mannosamine Kinase (AMANK), EC 2.7.1.60
   N-acetyl-D-mannosamine + ATP => N-acetyl-D-mannosamine 6-phosphate(2-) + ADP + H+  (cytosol)
   Genes: DH44_RS08150
   Rhea 25256; KEGG R02705; MetaNetX MNXR95805

3. N-acetylmannosamine 6-phosphate epimerase (AMANAPEr), EC 5.1.3.9
   N-acetyl-D-mannosamine 6-phosphate(2-) <=> N-acetyl-D-glucosamine 6-phosphate(2-)  (cytosol)
   Genes: DH44_RS08160
   MetaNetX MNXR81674

4. N-Acetylglucosamine-6-Phosphate Deacetylase (AGDC), EC 3.5.1.25
   N-acetyl-D-glucosamine 6-phosphate(2-) + H2O => Acetate + D-Glucosamine 6-phosphate  (cytosol)
   Genes: DH44_RS10515
   Rhea 22939; KEGG R02059; MetaNetX MNXR95528

5. Glucosamine-6-Phosphate Deaminase (G6PDA), EC 3.5.99.6
   D-Glucosamine 6-phosphate + H2O => D-Fructose 6-phosphate + Ammonium  (cytosol)
   Genes: DH44_RS09655
   Rhea 12175; KEGG R00765; MetaNetX MNXR99905

6. Glutamine-Fructose-6-Phosphate Transaminase (GF6PTA), EC 2.6.1.16
   D-Fructose 6-phosphate + L-glutamine => D-Glucosamine 6-phosphate + L-glutamate  (cytosol)
   Genes: 931435.3.2760.peg
   MetaNetX MNXR100107

7. UDP-N-acetyl-D-glucosamine 2-epimerase (Hydrolysis) (UAG2EMA), EC 3.2.1.183, 5.1.3.14, 5.1.3.7
   H2O + UDP-N-acetyl-alpha-D-glucosamine(2-) <=> N-acetyl-D-mannosamine + H+ + UDP  (cytosol)
   Genes: DH44_RS07410 or DH44_RS17935 or DH44_RS07365
   KEGG R00414; MetaNetX MNXR105025

8. UDP-N-Acetylglucosamine Diphosphorylase (UAGDP), EC 2.7.7.23
   N-Acetyl-D-glucosamine 1-phosphate + H+ + UTP => Diphosphate + UDP-N-acetyl-alpha-D-glucosamine(2-)  (cytosol)
   Genes: 931435.3.2790_5_4.peg
   MetaNetX MNXR105033

9. UDP-N-acetylglucosamine 2-epimerase (UAG2E), EC 5.1.3.14
   UDP-N-acetyl-alpha-D-glucosamine(2-) <=> UDP-N-acetyl-D-mannosamine  (cytosol)
   Genes: DH44_RS07365 or DH44_RS07410 or DH44_RS17935
   MetaNetX MNXR55976

10. beta-1,4-N-acetylmannosaminyltransferase (UACMAMAT), EC 2.4.1.187
   UDP-N-acetyl-D-mannosamine + Undecaprenyl diphospho N-acetyl-glucosamine <=> N-Acetyl-beta-D-mannosaminyl-1,4-N-acetyl-D- glucosaminyldiphosphoundecaprenol + H+ + UDP  (cytosol)
   Genes: DH44_RS10005
   MetaNetX MNXR71097

11. UDP-N-acetyl-D-mannosamine oxidoreductase (UACMAMO), EC 1.1.1.336
   H2O + 2 NAD+ + UDP-N-acetyl-D-mannosamine => 3 H+ + 2 NADH + UDP-N-acetyl-D-mannosaminouronate  (cytosol)
   Genes: DH44_RS07405
   MetaNetX MNXR55975

12. UDP-N-Acetylglucosamine 4-Epimerase (UAG4E), EC 5.1.3.7
   UDP-N-acetyl-alpha-D-glucosamine(2-) <=> UDP-N-acetyl-D-galactosamine(2-)  (cytosol)
   Genes: DH44_RS07400 or DH44_RS07225
   MetaNetX MNXR55978

13. UDP-N-acetylglucosamine 1-carboxyvinyltransferase (EC 2.5.1.7) (UAGCVT_r)
   Phosphoenolpyruvate + UDP-N-acetyl-alpha-D-glucosamine(2-) <=> phosphate + UDP-N-acetyl-3-O-(1-carboxyvinyl)-D-glucosamine  (cytosol)
   Genes: DH44_RS18005 or DH44_RS17875
   MetaNetX MNXR55980

Genes: DH44_RS08145, DH44_RS10515, DH44_RS08160, DH44_RS08150, DH44_RS09655, 931435.3.2760.peg, DH44_RS10005, DH44_RS07405, DH44_RS07365, DH44_RS07410, DH44_RS17935, DH44_RS07400, DH44_RS07225, DH44_RS18005, DH44_RS17875, 931435.3.2790_5_4.peg